One subsystem of KBase model GCF_000014045.1, a genome-scale metabolic model of Roseobacter denitrificans OCh 114: 15 reactions and 25 genes.
The model file names no subsystems; reactions are grouped by the subsystem or pathway that their identifiers have in BiGG, VMH, KEGG or MetaCyc, so a group may be only a fragment of its pathway.

- 2 H+ [cytosol] + H2 [cytosol] + Ubiquinone-8 [cytosol] → 2 H+ [extracellular space] + Ubiquinol-8 [cytosol]. hydrogenase (ubiquinone-8: 2 protons) (EC 1.18.99.1), encoded by RD1_RS03635.
- FADH2 + Ubiquinone-8 → FAD + H+ + Ubiquinol-8 in the cytosol. succinate dehyrdogenase, encoded by (RD1_RS07530 and RD1_RS07520) or RD1_RS07510 or RD1_RS07515.
- NADH [cytosol] + NADP [cytosol] + 2 H+ [extracellular space] ⇌ NAD [cytosol] + NADPH [cytosol] + 2 H+ [cytosol]. NAD(P) transhydrogenase (EC 1.6.1.1), encoded by RD1_RS15245 and RD1_RS15250.
- L-Lactate + Ubiquinone-8 → Pyruvate + Ubiquinol-8 in the cytosol. lactate oxidation (EC 1.1.2.3), encoded by RD1_RS15490 and RD1_RS17465 and RD1_RS17840.
- 2 H+ [cytosol] + Nitrate [cytosol] + Ubiquinol-8 [cytosol] → H2O [cytosol] + 2 H+ [extracellular space] + Nitrite [cytosol] + Ubiquinone-8 [cytosol]. Nitrate reductase (Ubiquinol-8) (EC 1.7.99.4), encoded by RD1_RS19060 or (RD1_RS11220 and RD1_RS11235 and RD1_RS11225 and RD1_RS11230).
- 2 H+ [cytosol] + Nitrate [cytosol] + Menaquinol 8 [cytosol] ⇌ H2O [cytosol] + 2 H+ [extracellular space] + Nitrite [cytosol] + Menaquinone 8 [cytosol]. Nitrate reductase (Menaquinol-8), encoded by RD1_RS19070 or RD1_RS19060 or (RD1_RS11225 and RD1_RS11235 and RD1_RS11230 and RD1_RS11220).
- H+ + (CH3)3NO + Menaquinol 8 ⇌ H2O + (CH3)3N + Menaquinone 8 in the cytosol. Trimethylamine N-oxide reductase (menaquinol 8), encoded by RD1_RS04485 and RD1_RS04490 and RD1_RS04495.
- H+ + (CH3)3NO + 2-Demethylmenaquinol 8 ⇌ H2O + (CH3)3N + 2-Demethylmenaquinone 8 in the cytosol. Trimethylamine N-oxide reductase (demethylmenaquinol 8), encoded by RD1_RS04485 and RD1_RS04490 and RD1_RS04495.
- NADH + H+ + 2-Demethylmenaquinone 8 → NAD + 2-Demethylmenaquinol 8 in the cytosol. quinone reductase (EC 1.6.5.2, 1.6.5.3), encoded by RD1_RS11505 or RD1_RS18950.
- DMSO + 2-Demethylmenaquinol 8 ⇌ H2O + Methyl sulfide + 2-Demethylmenaquinone 8 in the cytosol. Dimethyl sulfoxide reductase (Demethylmenaquinol 8), encoded by RD1_RS04485 and RD1_RS04490 and RD1_RS04495.
- DMSO + Menaquinol 8 ⇌ H2O + Methyl sulfide + Menaquinone 8 in the cytosol. Dimethyl sulfoxide reductase (Menaquinol 8), encoded by RD1_RS04485 and RD1_RS04490 and RD1_RS04495.
- NADH + H+ + Menaquinone 8 → NAD + Menaquinol 8 in the cytosol. NADH dehydrogenase (menaquinone-8 & 0 protons) (EC 1.6.5.3), encoded by RD1_RS11505 or RD1_RS18950.
- 0.5 O2 [cytosol] + 2 H+ [cytosol] + Menaquinol 8 [cytosol] → H2O [cytosol] + 2 H+ [extracellular space] + Menaquinone 8 [cytosol]. cytochrome oxidase bd (menaquinol-8: 2 protons), encoded by RD1_RS02620 or RD1_RS03635 or RD1_RS02615 or RD1_RS03640 or RD1_RS07510.
- Glycerol-3-phosphate + Menaquinone 8 → Glycerone-phosphate + Menaquinol 8 in the cytosol. glycerol-3-phosphate dehydrogenase (menaquinone-8) (EC 1.1.99.5), encoded by RD1_RS13280.
- L-Lactate + Menaquinone 8 → Pyruvate + Menaquinol 8 in the cytosol. L-Lactate dehydrogenase (menaquinone) (EC 1.1.2.3), encoded by RD1_RS15490 and RD1_RS17465 and RD1_RS17840.

Subsystem: Oxidative Phosphorylation